One subsystem of genome-scale metabolic model for Pseudomonas aeruginosa PAO1 (medeirosfilho1/Integration-paeruginosa), a genome-scale metabolic model of Pseudomonas aeruginosa PAO1: 5 reactions and 5 genes.

reaction | equation | compartment | EC | gene rule | PMID
UDP-N-acetyl-D-glucosamine 2-epimerase | H2O + UDP-N-acetylglucosamine ⇌ UDP + N-Acetyl-D-mannosamine | cytosol | 3.2.1.183, 5.1.3.14 | wbpI [PA3148] | -
UDP-N-acetyl-D-glucosamine 4-epimerase | UDP-N-acetylglucosamine → UDP-N-acetyl-D-galactosamine | cytosol | 5.1.3.2, 5.1.3.7 | wbpM [PA3141] | -
N-Acetyl-D-glucosamine-6-phosphate amidohydrolase | H2O + N-Acetyl-D-glucosamine 6-phosphate ⇌ Acetate + D-Glucosamine phosphate | cytosol | 3.5.1.25 | PA3758 | -
D-Glucosamine-6-phosphate ketol-isomerase(deaminating) | H2O + D-Glucosamine phosphate → NH3 + D-fructose-6-phosphate | cytosol | 3.5.99.6 | PA3759 | -
Hexosaminidase | H2O + Chitobiose → 2 N-Acetyl-D-glucosamine | cytosol | 3.2.1.52 | nagZ [PA3005] | -

Genes: wbpI, wbpM, PA3759, PA3758, nagZ

Subsystem: Amino sugar and nucleotide sugar metabolism